# Amino sugar and nucleotide sugar metabolism - Xanthomonas citri pv. citri UI7
KEGG pathway xcu00520
Organism: Xanthomonas citri pv. citri UI7 (Prokaryotes > Bacteria > other Gammaproteobacteria > Xanthomonas)
Projected from a reference pathway through KEGG orthologs, so not all of it need apply to this organism.
Class: Metabolism > Glycan biosynthesis and metabolism

[UDP-MurNAc biosynthesis, Fru-6P => UDP-MurNAc (module M00995, complete in this genome)]
1) D-Fructose 6-phosphate => D-Glucosamine 6-phosphate. L-Glutamine + D-Fructose 6-phosphate <=> L-Glutamate + D-Glucosamine 6-phosphate (R00768, EC 2.6.1.16). Catalysed by glutamine---fructose-6-phosphate transaminase (isomerizing): J159_03795, J159_00833.
2) D-Glucosamine 6-phosphate <=> alpha-D-Glucosamine 1-phosphate. alpha-D-Glucosamine 1-phosphate <=> D-Glucosamine 6-phosphate (R02060, EC 5.4.2.10). Catalysed by phosphoglucosamine mutase: J159_02877.
3) alpha-D-Glucosamine 1-phosphate => N-Acetyl-alpha-D-glucosamine 1-phosphate. Acetyl-CoA + alpha-D-Glucosamine 1-phosphate <=> CoA + N-Acetyl-alpha-D-glucosamine 1-phosphate (R05332, EC 2.3.1.157). Catalysed by bifunctional UDP-N-acetylglucosamine pyrophosphorylase / glucosamine-1-phosphate N-acetyltransferase: J159_03802.
4) N-Acetyl-alpha-D-glucosamine 1-phosphate => UDP-N-acetyl-alpha-D-glucosamine. UTP + N-Acetyl-alpha-D-glucosamine 1-phosphate <=> Diphosphate + UDP-N-acetyl-alpha-D-glucosamine (R00416, EC 2.7.7.23). Catalysed by bifunctional UDP-N-acetylglucosamine pyrophosphorylase / glucosamine-1-phosphate N-acetyltransferase: J159_03802.
5) UDP-N-acetyl-alpha-D-glucosamine => UDP-N-acetyl-3-(1-carboxyvinyl)-D-glucosamine. Phosphoenolpyruvate + UDP-N-acetyl-alpha-D-glucosamine <=> UDP-N-acetyl-3-(1-carboxyvinyl)-D-glucosamine + Orthophosphate (R00660, EC 2.5.1.7). Catalysed by UDP-N-acetylglucosamine 1-carboxyvinyltransferase: J159_03125.
6) UDP-N-acetyl-3-(1-carboxyvinyl)-D-glucosamine => UDP-N-acetylmuramate. UDP-N-acetylmuramate + NAD+ <=> UDP-N-acetyl-3-(1-carboxyvinyl)-D-glucosamine + NADH + H+ (R03191, EC 1.3.1.98). Catalysed by UDP-N-acetylmuramate dehydrogenase: J159_01948. Alternatively: UDP-N-acetylmuramate + NADP+ <=> UDP-N-acetyl-3-(1-carboxyvinyl)-D-glucosamine + NADPH + H+ (R03192, EC 1.3.1.98). Catalysed by UDP-N-acetylmuramate dehydrogenase: J159_01948.

[UDP-MurNAc biosynthesis, anhMurNAc => UDP-MurNAc (module M00996, complete in this genome)]
1) 1,6-Anhydro-N-acetyl-beta-muramate => N-Acetylmuramic acid 6-phosphate. ATP + 1,6-Anhydro-N-acetyl-beta-muramate + H2O <=> ADP + N-Acetylmuramic acid 6-phosphate (R12755, EC 2.7.1.170). Catalysed by anhydro-N-acetylmuramic acid kinase: J159_04050.
2) N-Acetylmuramic acid 6-phosphate => N-Acetylmuramate. N-Acetylmuramic acid 6-phosphate + H2O <=> N-Acetylmuramate + Orthophosphate (R11785, EC 3.1.3.105). Catalysed by N-acetyl-D-muramate 6-phosphate phosphatase: J159_02536.
3) N-Acetylmuramate => N-Acetylmuramic acid alpha-1-phosphate. N-Acetylmuramate + ATP <=> N-Acetylmuramic acid alpha-1-phosphate + ADP (R11024, EC 2.7.1.221). Catalysed by N-acetylmuramate 1-kinase: J159_03114.
4) N-Acetylmuramic acid alpha-1-phosphate => UDP-N-acetylmuramate. N-Acetylmuramic acid alpha-1-phosphate + UTP <=> UDP-N-acetylmuramate + Diphosphate (R11025, EC 2.7.7.99). Catalysed by N-acetyl-alpha-D-muramate 1-phosphate uridylyltransferase: J159_03115.

[UDP-Glc biosynthesis, Glc => UDP-Glc (module M00549, complete in this genome)]
1) alpha-D-Glucose => alpha-D-Glucose 6-phosphate. ATP + alpha-D-Glucose <=> ADP + alpha-D-Glucose 6-phosphate (R01786, EC 2.7.1.2). Catalysed by glucokinase: J159_02217, J159_03231, J159_03277.
2) alpha-D-Glucose 6-phosphate <=> D-Glucose 1-phosphate. D-Glucose 1-phosphate <=> alpha-D-Glucose 6-phosphate (R00959, EC 5.4.2.2). Catalysed by phosphomannomutase / phosphoglucomutase: J159_03736, J159_04063.
3) D-Glucose 1-phosphate <=> UDP-glucose. UTP + D-Glucose 1-phosphate <=> Diphosphate + UDP-glucose (R00289, EC 2.7.7.9). Catalysed by UTP--glucose-1-phosphate uridylyltransferase: J159_02452.

[GDP-Man biosynthesis, Fru-6P => GDP-Man (module M01000, complete in this genome)]
1) D-Fructose 6-phosphate <=> D-Mannose 6-phosphate. D-Mannose 6-phosphate <=> D-Fructose 6-phosphate (R00772, EC 5.3.1.8). Catalysed by mannose-1-phosphate guanylyltransferase / mannose-6-phosphate isomerase: J159_03737.
2) D-Mannose 6-phosphate <=> D-Mannose 1-phosphate (R01818, EC 5.4.2.8). Catalysed by phosphomannomutase / phosphoglucomutase: J159_03736, J159_04063.
3) D-Mannose 1-phosphate <=> GDP-mannose. GTP + D-Mannose 1-phosphate <=> Diphosphate + GDP-mannose (R00885, EC 2.7.7.13). Catalysed by mannose-1-phosphate guanylyltransferase / mannose-6-phosphate isomerase: J159_03737.

[UDP-GlcA/GalA biosynthesis, UDP-Glc => UDP-GlcA => UDP-GalA (module M00999, complete in this genome)]
1) UDP-glucose => UDP-glucuronate. UDP-glucose + H2O + 2 NAD+ <=> UDP-glucuronate + 2 NADH + 2 H+ (R00286, EC 1.1.1.22). Catalysed by UDPglucose 6-dehydrogenase: J159_03738, J159_01700.
2) UDP-glucuronate <=> UDP-D-galacturonate (R01385, EC 5.1.3.6). Catalysed by UDP-glucuronate 4-epimerase: J159_04059.

[UDP-Galf biosynthesis, UDP-Glc => UDP-Galf (module M01004, complete in this genome)]
1) UDP-glucose <=> UDP-alpha-D-galactose (R00291, EC 5.1.3.2). Catalysed by UDP-glucose 4-epimerase: J159_03892.
2) UDP-alpha-D-galactose <=> UDP-alpha-D-galactofuranose (R00505, EC 5.4.99.9). Catalysed by UDP-galactopyranose mutase: J159_03894.

[Further reactions]
- UDP-N-acetyl-alpha-D-glucosamine <=> UDP-N-acetyl-D-mannosamine (R00420, EC 5.1.3.14). Catalysed by UDP-N-acetylglucosamine 2-epimerase (non-hydrolysing): J159_00154.
- N-Acetyl-D-glucosamine 6-phosphate => D-Glucosamine 6-phosphate. N-Acetyl-D-glucosamine 6-phosphate + H2O <=> D-Glucosamine 6-phosphate + Acetate (R02059, EC 3.5.1.25). Catalysed by N-acetylglucosamine-6-phosphate deacetylase: J159_00834.
- N-Acetyl-D-glucosamine => N-Acetyl-alpha-D-glucosamine 1-phosphate. N-Acetyl-D-glucosamine + ATP <=> N-Acetyl-alpha-D-glucosamine 1-phosphate + ADP (R08968, EC 2.7.1.162, 2.7.1.-). Catalysed by N-acetylmuramate 1-kinase: J159_03114.
- Chitobiose => N-Acetyl-D-glucosamine. Chitobiose + H2O <=> 2 N-Acetyl-D-glucosamine (R00022, EC 3.2.1.52). Catalysed by beta-N-acetylhexosaminidase: J159_01474; hexosaminidase: J159_03235.
- alpha-D-Glucose 6-phosphate <=> beta-D-Fructose 6-phosphate (R02740, EC 5.3.1.9). Catalysed by glucose-6-phosphate isomerase: J159_01933.
- alpha-D-Glucose 6-phosphate <=> D-Fructose 6-phosphate (R13199, EC 5.3.1.9). Catalysed by glucose-6-phosphate isomerase: J159_01933.
- 1,4-beta-D-Xylan => D-Xylose. D-Xylose + 1,4-beta-D-Xylan <=> 1,4-beta-D-Xylan + H2O (R01433, EC 3.2.1.37). Catalysed by xylan 1,4-beta-xylosidase: J159_01414, J159_04314, J159_04183, J159_04362.
- UDP-L-arabinose <=> UDP-L-arabinofuranose (R09009, EC 5.4.99.9). Catalysed by UDP-galactopyranose mutase: J159_03894.
- Arabinan => L-Arabinose. Arabinan + H2O <=> Arabinan + L-Arabinose (R01762, EC 3.2.1.55). Catalysed by alpha-L-arabinofuranosidase: J159_01424.
- D-Mannose => D-Mannose 6-phosphate. Protein N(pi)-phospho-L-histidine + D-Mannose <=> Protein histidine + D-Mannose 6-phosphate (R02630, EC 2.7.1.191). Catalysed by mannose PTS system EIIA component: J159_03137.
- D-Fructose => D-Fructose 6-phosphate. ATP + D-Fructose <=> ADP + D-Fructose 6-phosphate (R00760, EC 2.7.1.4). Catalysed by fructokinase: J159_01706.

[Other genes on the map]
- J159_02253: nucleotide sugar dehydrogenase [K02474; EC 1.1.1.136, 1.1.1.-]

[Modules complete in this genome]
- UDP-Glc biosynthesis, Glc => UDP-Glc (M00549)
- UDP-GlcNAc biosynthesis, prokaryotes, Fru-6P => UDP-GlcNAc (M00909)
- UDP-MurNAc biosynthesis, Fru-6P => UDP-MurNAc (M00995)
- UDP-GlcA/GalA biosynthesis, UDP-Glc => UDP-GlcA => UDP-GalA (M00999)
- UDP-MurNAc biosynthesis, anhMurNAc => UDP-MurNAc (M00996)
- UDP-Galf biosynthesis, UDP-Glc => UDP-Galf (M01004)
- GDP-Man biosynthesis, Fru-6P => GDP-Man (M01000)
